dTDP-D-desosamine biosynthesis in an organism or community that the file does not name
Subsystem of akk_GCF_018847015.1 (Zhangjyfree/fast-mic-manuscript), a genome-scale metabolic model of an organism or community that the file does not name. It holds 3 reactions and 2 genes.

- Glucose-1-phosphate + TTP <-> PPi + dTDPglucose in the cytosol. dTTP:alpha-D-glucose-1-phosphate thymidylyltransferase (EC 2.7.7.24), encoded by NZ_CP072018_1_1720.
- dTDPglucose -> H2O + dTDP-4-oxo-6-deoxy-D-glucose in the cytosol. dTDPglucose 4,6-hydro-lyase (EC 4.2.1.46), encoded by NZ_CP072018_1_1719.
- 2-Oxoglutarate + dTDP-4-amino-4,6-dideoxy-D-galactose <-> L-Glutamate + dTDP-4-oxo-6-deoxy-D-glucose in the cytosol. dTDP-4-amino-4,6-dideoxy-D-galactose:2-oxoglutarate aminotransferase (EC 2.6.1.59), no gene assigned.